gapfilled_cpd15352_c0 (C-CoMP-STC/GEM-mit1002): Glycerophospholipid metabolism
Organism: an organism or community that the file does not name
5 reactions and 3 genes.
The model file names no subsystems; reactions are grouped by the subsystem or pathway that their identifiers have in BiGG, VMH, KEGG or MetaCyc, so a group may be only a fragment of its pathway.

- H2O + Glycerophosphocholine => H+ + Glycerol-3-phosphate + Choline in the cytosol. sn-Glycero-3-phosphocholine glycerophosphohydrolase (EC 3.1.4.2, 3.1.4.46), encoded by 478.
- NADP + Glycerol-3-phosphate <=> NADPH + H+ + Glycerone-phosphate in the cytosol. sn-Glycerol-3-phosphate:NADP+ 2-oxidoreductase (EC 1.1.1.94), encoded by 471.
- NAD + Glycerol-3-phosphate <=> NADH + H+ + Glycerone-phosphate in the cytosol. sn-Glycerol-3-phosphate:NAD+ 2-oxidoreductase (EC 1.1.1.8, 1.1.1.94), encoded by 471.
- FAD + H+ + Glycerol-3-phosphate <=> Glycerone-phosphate + FADH2 in the cytosol. sn-Glycerol-3-phosphate:(acceptor) 2-oxidoreductase (EC 1.1.5.3, 1.1.99.5), encoded by 193.
- H2O + Glycerophosphoethanolamine => H+ + Glycerol-3-phosphate + Aminoethanol in the cytosol. sn-Glycero-3-phosphoethanolamine glycerophosphohydrolase (EC 3.1.4.2, 3.1.4.46), encoded by 478.

Genes: 471, 478, 193